One subsystem of AGORA2 Lachnoclostridium nov ERR1203939, a genome-scale metabolic model of Lachnoclostridium nov ERR1203939, version 2.01: 18 reactions and 46 genes.
Reactions are grouped by the subsystem they have in other AGORA2 strains.

- Aminoacetaldehyde + H2O + NAD+ <=> Glycine + 2 H+ + NADH in the cytoplasm. aldehyde dehydrogenase (aminoacetaldehyde, nad[c]) (EC 1.2.1.3), encoded by ERR1203939.contigs.RAST.CDS.2098.
- Acetaldehyde + CoA + NAD+ <=> Acetyl-CoA + H+ + NADH in the cytoplasm. acetaldehyde dehydrogenase (acetylating) (EC 1.2.1.10), encoded by ERR1203939.contigs.RAST.CDS.1079.
- Acetyl-CoA + Carboxybiotin-carboxyl-carrier protein => Holocarboxylase (biotin covalent bound to Lys residue of apoC) + Malonyl-CoA in the cytoplasm. Acetyl-CoA:carbon-dioxide ligase (ADP-forming) (EC 6.4.1.2), encoded by (ERR1203939.contigs.RAST.CDS.609 or ERR1203939.contigs.RAST.CDS.1197) and ERR1203939.contigs.RAST.CDS.609.
- Acetyl-CoA + CO2 + Reduced ferredoxin <=> CoA + Oxidized ferredoxin + H+ + Pyruvate in the cytoplasm. Pyruvate-flavodoxin oxidoreductase (EC 1.2.7.-) (EC 1.2.7.1), encoded by ERR1203939.contigs.RAST.CDS.770 or ERR1203939.contigs.RAST.CDS.1784 or ERR1203939.contigs.RAST.CDS.1787 or ERR1203939.contigs.RAST.CDS.773 or ERR1203939.contigs.RAST.CDS.772 or ERR1203939.contigs.RAST.CDS.1786 or ERR1203939.contigs.RAST.CDS.1785 or ERR1203939.contigs.RAST.CDS.1255.
- D-lactate + NAD+ <=> H+ + NADH + Pyruvate in the cytoplasm. D-Lactate Dehydrogenase (EC 1.1.1.28), encoded by ERR1203939.contigs.RAST.CDS.2981 or ERR1203939.contigs.RAST.CDS.2211.
- CoA + Pyruvate => Acetyl-CoA + Formate in the cytoplasm. pyruvate formate lyase (EC 2.3.1.54), encoded by ERR1203939.contigs.RAST.CDS.3181 or ERR1203939.contigs.RAST.CDS.1572 or ERR1203939.contigs.RAST.CDS.3624 or ERR1203939.contigs.RAST.CDS.1451 or ERR1203939.contigs.RAST.CDS.2722 or ERR1203939.contigs.RAST.CDS.1295 or ERR1203939.contigs.RAST.CDS.1296 or ERR1203939.contigs.RAST.CDS.3625 or ERR1203939.contigs.RAST.CDS.2723 or ERR1203939.contigs.RAST.CDS.3180 or ERR1203939.contigs.RAST.CDS.1450.
- Acetyl-CoA + phosphate <=> Acetyl phosphate + CoA in the cytoplasm. phosphotransacetylase (EC 2.3.1.8), encoded by ERR1203939.contigs.RAST.CDS.3735.
- Acetate + ATP <=> Acetyl phosphate + ADP in the cytoplasm. acetate kinase (EC 2.7.2.1), encoded by ERR1203939.contigs.RAST.CDS.3736.
- D-Glyceraldehyde + H+ + NADH <=> Glycerol + NAD+ in the cytoplasm. alcohol dehydrogenase (glycerol) (EC 1.1.1.1), encoded by ERR1203939.contigs.RAST.CDS.1079 or ERR1203939.contigs.RAST.CDS.2631 or ERR1203939.contigs.RAST.CDS.279 or ERR1203939.contigs.RAST.CDS.3191 or ERR1203939.contigs.RAST.CDS.1371 or ERR1203939.contigs.RAST.CDS.542 or ERR1203939.contigs.RAST.CDS.2754 or ERR1203939.contigs.RAST.CDS.2635 or ERR1203939.contigs.RAST.CDS.543 or ERR1203939.contigs.RAST.CDS.708 or ERR1203939.contigs.RAST.CDS.3187.
- butanol + NAD+ <=> Butanal + H+ + NADH in the cytoplasm. alcohol dehydrogenase (butanol) (EC 1.1.1.-), encoded by (ERR1203939.contigs.RAST.CDS.1402 or ERR1203939.contigs.RAST.CDS.957 or ERR1203939.contigs.RAST.CDS.1821 or ERR1203939.contigs.RAST.CDS.2099) and unknown gene.
- 2 Ferricytochrome c + D-lactate => 2 Ferrocytochrome C + 2 H+ + Pyruvate in the cytoplasm. D-Lactate dehydrogenase irreversible (EC 1.1.2.4, 1.1.2.5), encoded by ERR1203939.contigs.RAST.CDS.2981 or ERR1203939.contigs.RAST.CDS.2211.
- D-lactate + Ubiquinone-8 => Pyruvate + Ubiquinol-8 in the cytoplasm. D-lactate dehydrogenase (EC 1.1.2.4), encoded by ERR1203939.contigs.RAST.CDS.2211 or ERR1203939.contigs.RAST.CDS.2981.
- 2 Ferricytochrome c + L-lactate => 2 Ferrocytochrome C + 2 H+ + Pyruvate in the cytoplasm. L-Lactate dehydrogenase, irreversible, encoded by ERR1203939.contigs.RAST.CDS.1760.
- L-lactate + Ubiquinone-8 => Pyruvate + Ubiquinol-8 in the cytoplasm. L-Lactate dehydrogenase (ubiquinone) (EC 1.1.2.3), encoded by ERR1203939.contigs.RAST.CDS.1760.
- L-lactate + Menaquinone 8 => Menaquinol 8 + Pyruvate in the cytoplasm. L-Lactate dehydrogenase (menaquinone) (EC 1.1.2.3), encoded by ERR1203939.contigs.RAST.CDS.1760.
- L-malate + NADP+ => CO2 + NADPH + Pyruvate in the cytoplasm. Malic Enzyme (NADP) (EC 1.1.1.40), encoded by ERR1203939.contigs.RAST.CDS.1769.
- Dihydroxyacetone phosphate => methylglyoxal + phosphate in the cytoplasm. Methylglyoxal Synthase (EC 4.2.3.3), encoded by ERR1203939.contigs.RAST.CDS.613 or ERR1203939.contigs.RAST.CDS.3810.
- Reduced glutathione + methylglyoxal => (R)-S-lactoylglutathionate(1-) in the cytoplasm. Lactoylglutathione Lyase (EC 4.4.1.5), encoded by ERR1203939.contigs.RAST.CDS.1010.

Subsystem: Pyruvate metabolism